265669.9 (emmamglass/PATHGENN): Inositol phosphate metabolism
Organism: Listeria monocytogenes serotype 4b str. F2365
11 reactions and 16 genes.
The model file names no subsystems; reactions are grouped by the subsystem or pathway that their identifiers have in BiGG, VMH, KEGG or MetaCyc, so a group may be only a fragment of its pathway.
Identifiers like liv:LIV_1702 are KEGG genes, often of other species, which seem to stand in for this genome's matching genes.

1. scyllo-inositol:NADP+ oxidoreductase (rxn16801_c), EC 1.1.1.-, 1.1.1.371
   scyllo-Inositol + NADP <=> 2-Inosose + NADPH + H+  (cytosol)
   Genes: liv:LIV_1702 or lmf:LMOf2365_2191 or chit:FW415_06790 or bco:Bcell_0482

2. 2,4,6/3,5-Pentahydroxycyclohexanone hydro-lyase (rxn02007_c), EC 4.2.1.44
   2-Inosose => DKDI + H2O  (cytosol)
   Genes: aalg:AREALGSMS7_04003 or aua:M673_18910 or eav:EH197_20120

3. Scyllo-Inositol:Nad+ Oxidoreductase (rxn16800_c), EC 1.1.1.-, 1.1.1.370
   scyllo-Inositol + NAD <=> NADH + H+ + 2-Inosose  (cytosol)
   Genes: bkw:BkAM31D_22510

4. 2,4,6/3,5-pentahydroxycyclohexanone 2-isomerase (rxn16799_c), EC 5.3.99.-, 5.3.99.11
   (2R,3R,4S,5S,6R)-2,3,4,5,6-pentahydroxycyclohexanone <=> 2-Inosose  (cytosol)
   Genes: bami:KSO_000740

5. 1D-myo-Inositol 1-phosphate phosphohydrolase (rxn30897_c), EC 3.1.3.25
   Inositol 1-phosphate + H2O => L-Inositol + Phosphate  (cytosol)
   Genes: lmf:LMOf2365_1083 or eat:EAT1b_2794

6. 1D-myo-Inositol 4-phosphate phosphohydrolase (rxn28169_c), EC 3.1.3.25
   Inositol 4-phosphate + H2O => Phosphate + L-Inositol  (cytosol)
   Genes: lmf:LMOf2365_1083 or eat:EAT1b_2794

7. 3D-(3,5/4)-Trihydroxycyclohexane-1,2-Dione Acylhydrolase (Decyclizing) (rxn12147_c), EC 3.7.1.-, 3.7.1.22
   5-Deoxy glucuronic acid + H+ => H2O + DKDI  (cytosol)
   Genes: lmf:LMOf2365_0398

8. 5-Deoxy-Glucuranate Isomerase (rxn12146_c), EC 5.3.1.-
   5-Deoxy glucuronic acid <=> DKH  (cytosol)
   Genes: lmf:LMOf2365_0396

9. D-Chiro-Inositol:Nad+ Oxidoreductase (rxn16798_c), EC 1.1.1.18, 1.1.1.369
   (+)-chiro-inositol + NAD <=> (2R,3R,4S,5S,6R)-2,3,4,5,6-pentahydroxycyclohexanone + NADH + H+  (cytosol)
   Genes: rbz:B9057_15570

10. ATP:5-dehydro-2-deoxy-D-gluconate 6-phosphotransferase (rxn03023_c), EC 2.7.1.92
   5-Dehydro-2-deoxy-D-gluconate + ATP <=> DKHP + ADP + H+  (cytosol)
   Genes: lmf:LMOf2365_0397

11. 2-Deoxy-5-Keto-D-Gluconic Acid 6-Phosphate Dihydroxyacetone Phosphate-Lyase (rxn01176_c), EC 4.1.2.29
   DKHP <=> Glycerone-phosphate + 3-Oxopropanoate  (cytosol)
   Genes: lmo:lmo2556